Purine synthesis in Providencia stuartii ATCC 25827
Subsystem of AGORA2 Providencia stuartii ATCC 25827, a genome-scale metabolic model of Providencia stuartii ATCC 25827, version 2.01. It holds 13 reactions and 11 genes.
Reactions are grouped by the subsystem they have in other AGORA2 strains.

- N6-(1,2-Dicarboxyethyl)-AMP <=> AMP + Fumarate in the cytoplasm. adenylsuccinate lyase (EC 4.3.2.2), encoded by 471874.6.peg.2074. Rhea 16856; KEGG R01083; MetaNetX MNXR95493.
- (S)-2-[5-Amino-1-(5-phospho-D-ribosyl)imidazole-4-carboxamido]succinate <=> 5-Amino-1-(5-Phospho-D-ribosyl)imidazole-4-carboxamide + Fumarate in the cytoplasm. adenylosuccinate lyase (EC 4.3.2.2), encoded by 471874.6.peg.2074. MetaNetX MNXR95494.
- 10-Formyltetrahydrofolate + 5-Amino-1-(5-Phospho-D-ribosyl)imidazole-4-carboxamide <=> 5-Formamido-1-(5-phospho-D-ribosyl)imidazole-4-carboxamide + 5,6,7,8-Tetrahydrofolate in the cytoplasm. Phosphoribosylaminoimidazolecarboxamide Formyltransferase (EC 2.1.2.3), encoded by 471874.6.3409_12.peg. Rhea 22195; KEGG R04560; MetaNetX MNXR95639.
- Water + IMP <=> 5-Formamido-1-(5-phospho-D-ribosyl)imidazole-4-carboxamide in the cytoplasm. IMP Cyclohydrolase (EC 2.1.2.3, 3.5.4.10), encoded by 471874.6.3409_12.peg. Rhea 18448; KEGG R01127; MetaNetX MNXR100783.
- L-glutamine + Water + 5-Phospho-alpha-D-ribose 1-diphosphate => L-glutamate + Diphosphate + 5-Phospho-beta-D-ribosylamine in the cytoplasm. Glutamine Phosphoribosyldiphosphate Amidotransferase (EC 2.4.2.14), encoded by 471874.6.2274.peg. Rhea 14908; KEGG R01072; MetaNetX MNXR100287.
- ATP + Glycine + 5-Phospho-beta-D-ribosylamine => ADP + N1-(5-Phospho-D-ribosyl)glycinamide + proton + hydrogenphosphate in the cytoplasm. phosphoribosylglycinamide synthetase (EC 6.3.4.13), encoded by 471874.6.3408.peg. MetaNetX MNXR69784.
- 10-Formyltetrahydrofolate + N1-(5-Phospho-D-ribosyl)glycinamide => N2-Formyl-N1-(5-phospho-D-ribosyl)glycinamide + proton + 5,6,7,8-Tetrahydrofolate in the cytoplasm. phosphoribosylglycinamide formyltransferase, irreversible (EC 2.1.2.2), encoded by 471874.6.2030_3.peg. MetaNetX MNXR2551.
- ATP + N2-Formyl-N1-(5-phospho-D-ribosyl)glycinamide + L-glutamine + Water => ADP + 2-(Formamido)-N1-(5-phospho-D-ribosyl)acetamidine + L-glutamate + proton + hydrogenphosphate in the cytoplasm. Phosphoribosylformylglycinamidine Synthase (EC 6.3.5.3), encoded by 471874.6.2385_5_6.peg or 471874.6.2385_5_6.peg. MetaNetX MNXR103165.
- ATP + 2-(Formamido)-N1-(5-phospho-D-ribosyl)acetamidine => ADP + 5-amino-1-(5-phospho-D-ribosyl)imidazole + 2 proton + hydrogenphosphate in the cytoplasm. phosphoribosylaminoimidazole synthase (EC 6.3.3.1), encoded by 471874.6.2029_8.peg. MetaNetX MNXR103157.
- 5-amino-1-(5-phospho-D-ribosyl)imidazole + ATP + Bicarbonate => 5-amino-1-(5-phospho-D-ribosyl)imidazole-4-carboxylate + ADP + proton + hydrogenphosphate in the cytoplasm. Phosphoribosylaminoimidazole carboxylase (EC 4.1.1.21), encoded by 471874.6.2647_15.peg. MetaNetX MNXR79878.
- 5-amino-1-(5-phospho-D-ribosyl)imidazole-4-carboxylate + L-aspartate + ATP => (S)-2-[5-Amino-1-(5-phospho-D-ribosyl)imidazole-4-carboxamido]succinate + ADP + proton + hydrogenphosphate in the cytoplasm. phosphoribosylaminoimidazolesuccinocarboxamide synthase (EC 6.3.2.6), encoded by 471874.6.2015_10.peg. MetaNetX MNXR103158.
- ATP + Formate + N1-(5-Phospho-D-ribosyl)glycinamide => ADP + N2-Formyl-N1-(5-phospho-D-ribosyl)glycinamide + proton + hydrogenphosphate in the cytoplasm. GAR transformylase-T (EC 2.1.2.-), encoded by 471874.6.peg.2741. MetaNetX MNXR2552.
- ATP + Inosine => ADP + proton + IMP in the cytoplasm. Insosine Kinase (EC 2.7.1.73), encoded by 471874.6.peg.2667. Rhea 21143; KEGG R01131; MetaNetX MNXR100845.

Genes: 471874.6.peg.2074, 471874.6.3409_12.peg, 471874.6.2647_15.peg, 471874.6.2030_3.peg, 471874.6.peg.2741, 471874.6.2274.peg, 471874.6.peg.2667, 471874.6.3408.peg, 471874.6.2029_8.peg, 471874.6.2015_10.peg, 471874.6.2385_5_6.peg